Phospholipid Biosynthesis CL(15:0/10:0/15:0/10:0) (SMP0655940)

Organism: Edwardsiella tarda ATCC 23685
Category: Metabolite Pathway / Metabolic
Propagated by homology from SMP0001820

Summary
Phospholipids are membrane components in E. coli. The major phospholipids of E. coli are phosphatidylethanolamine, phosphatidylglycerol, and cardiolipin. All phospholipids contain sn-glycerol-3-phosphate esterified with fatty acids at the sn-1 and sn-2 positions. The reaction starts from a glycerone phosphate (dihydroxyacetone phosphate) produced in glycolysis. The glycerone phosphate is transformed into an sn-glycerol 3-phosphate (glycerol 3 phosphate) by NADPH-driven glycerol-3-phosphate dehydrogenase. sn-Glycerol 3-phosphate is transformed to a 1-acyl-sn-glycerol 3-phosphate (lysophosphatidic acid). This can be achieved by an sn-glycerol-3-phosphate acyltransferase that interacts either with a long-chain acyl-CoA or with an acyl-[acp]. The 1-acyl-sn-glycerol 3-phosphate is transformed into a 1,2-diacyl-sn-glycerol 3-phosphate (phosphatidic acid) through a 1-acylglycerol-3-phosphate O-acyltransferase. This compound is then converted into a CPD-diacylglycerol through a CTP phosphatidate cytididyltransferase. CPD-diacylglycerol can be transformed either into an L-1-phosphatidylserine or an L-1-phosphatidylglycerol-phosphate through a phosphatidylserine synthase or a phosphatidylglycerophosphate synthase, respectively. The L-1-phosphatidylserine transforms into L-1-phosphatidylethanolamine through a phosphatidylserine decarboxylase. On the other hand, L-1-phosphatidylglycerol-phosphate gets transformed into an L-1-phosphatidyl-glycerol through a phosphatidylglycerophosphatase. These 2 products combine to produce a cardiolipin and an ethanolamine. The L-1 phosphatidyl-glycerol can also interact with cardiolipin synthase resulting in a glycerol and a cardiolipin.